161.90 (emmamglass/Bacterial_Pathogens_GENRE_Database): Pyrimidine metabolism
Organism: Treponema pallidum subsp. pallidum
58 reactions and 40 genes.
The model file names no subsystems; reactions are grouped by the subsystem or pathway that their identifiers have in BiGG, VMH, KEGG or MetaCyc, so a group may be only a fragment of its pathway.
The model names genes by KEGG entries, such as ctc:CTC_01706. These are probably homologs, not this organism's own genes.

reaction | equation | compartment | EC | gene rule | PMID
rxn38060_c: CARBPSYN-RXN | H2O + H2CO3 + 2 ATP + L-Glutamine → Carbamoylphosphate + 2 ADP + Phosphate + L-Glutamate + 2 H+ | cytosol | 6.3.5.5 | haxi:HAALTHF_04080n or ctc:CTC_01706 | -
rxn27766_c: Cytidylate Kinase | ATP + CMP + H+ ⇌ CDP + ADP | cytosol | 2.7.4.14, 2.7.4.25 | ssm:Spirs_2055 or tpa:TP_0342 | -
rxn30430_c: 2'-Deoxycytidine diphosphate:oxidized-thioredoxin 2'-oxidoreductase | CDP + trdrd ⇌ H2O + dCDP + trdox | cytosol | 1.17.4.1 | tpa:TP_1008 or tpa:TP_0053 | -
rxn28376_c: Cytidylate Kinase | dCMP + ATP + H+ ⇌ dCDP + ADP | cytosol | 2.7.4.14, 2.7.4.25 | ssm:Spirs_2055 or tpa:TP_0342 | -
rxn01705_c: dCTP:cytidine 5'-phosphotransferase | dCTP + Cytidine ⇌ CMP + H+ + dCDP | cytosol | 2.7.1.48 | tpp:TPASS_0667 | -
rxn01674_c: dCTP:uridine 5'-phosphotransferase | Uridine + dCTP ⇌ H+ + UMP + dCDP | cytosol | 2.7.1.48 | tpp:TPASS_0667 | -
rxn32095_c: Ump Kinase | UMP + ATP + H+ ⇌ UDP + ADP | cytosol | 2.7.4.14, 2.7.4.22, 2.7.4.4 | ssm:Spirs_2055 or tpa:TP_0342 | -
rxn31059_c: Rxnqt-4150 | H2O + UMP → Uridine + Phosphate | cytosol | 3.1.3.5 | sfh:SFHH103_02859 or tpw:TPANIC_0419 or pvo:PVOR_03923 or tpa:TP_0104 | -
rxn00715_c: ITP:uridine 5'-phosphotransferase | ITP + Uridine ⇌ H+ + IDP + UMP | cytosol | 2.7.1.48 | tpp:TPASS_0667 | -
rxn00707_c: ITP:cytidine 5'-phosphotransferase | ITP + Cytidine ⇌ CMP + H+ + IDP | cytosol | 2.7.1.48 | tpp:TPASS_0667 | -
rxn01679_c: dUTP:uridine 5'-phosphotransferase | Uridine + dUTP ⇌ H+ + UMP + dUDP | cytosol | 2.7.1.48 | tpp:TPASS_0667 | -
rxn01370_c: dGTP:uridine 5'-phosphotransferase | dGTP + Uridine ⇌ H+ + UMP + dGDP | cytosol | 2.7.1.48 | tpp:TPASS_0667 | -
rxn38833_c: GTP:uridine 5'-phosphotransferase | GTP + Uridine ⇌ GDP + H+ + UMP | cytosol | 2.7.1.48 | tpp:TPASS_0667 | -
rxn00712_c: UTP:uridine 5'-phosphotransferase | UTP + Uridine ⇌ UDP + H+ + UMP | cytosol | 2.7.1.48 | tpp:TPASS_0667 | -
rxn01516_c: dTTP:uridine 5'-phosphotransferase | Uridine + TTP ⇌ H+ + UMP + dTDP | cytosol | 2.7.1.48 | tpp:TPASS_0667 | -
rxn38831_c: ATP:uridine 5'-phosphotransferase | ATP + Uridine ⇌ ADP + H+ + UMP | cytosol | 2.7.1.48 | tpp:TPASS_0667 | -
rxn01129_c: dATP:uridine 5'-phosphotransferase | dATP + Uridine ⇌ H+ + UMP + dADP | cytosol | 2.7.1.48 | tpp:TPASS_0667 | -
rxn01128_c: dATP:cytidine 5'-phosphotransferase | dATP + Cytidine ⇌ CMP + H+ + dADP | cytosol | 2.7.1.48 | tpp:TPASS_0667 | -
rxn33672_c: Thymidylate Kinase | ATP + H+ + dTMP ⇌ dTDP + ADP | cytosol | 2.7.4.12, 2.7.4.13, 2.7.4.9 | tpa:TP_0354 | -
rxn01515_c: dTTP:cytidine 5'-phosphotransferase | TTP + Cytidine ⇌ CMP + H+ + dTDP | cytosol | 2.7.1.48 | tpp:TPASS_0667 | -
rxn32898_c: Dtdp Phosphotransferase | ATP + dTDP ⇌ ADP + TTP | cytosol | 2.7.4.6 | tpa:TP_1010 | -
rxn01510_c: dGTP:cytidine 5'-phosphotransferase | dGTP + Cytidine ⇌ CMP + H+ + dGDP | cytosol | 2.7.1.48 | tpp:TPASS_0667 | -
rxn30431_c: 2'-Deoxyuridine 5'-diphosphate:oxidized-thioredoxin | trdrd + UDP ⇌ dUDP + trdox + H2O | cytosol | 1.17.4.1 | tpa:TP_1008 or tpa:TP_0053 | -
rxn30447_c: ATP:dUMP phosphotransferase | ATP + H+ + dUMP ⇌ ADP + dUDP | cytosol | 2.7.4.4, 2.7.4.9 | tpa:TP_0354 | -
rxn01706_c: dUTP:cytidine 5'-phosphotransferase | dUTP + Cytidine ⇌ CMP + H+ + dUDP | cytosol | 2.7.1.48 | tpp:TPASS_0667 | -
rxn33340_c: Dudp Phosphotransferase | ATP + dUDP ⇌ ADP + dUTP | cytosol | 2.7.4.6 | tpa:TP_1010 | -
rxn32257_c: Dutp Pyrophosphatase | dUTP + H2O → PPi + 2 H+ + dUMP | cytosol | 3.6.1.19, 3.6.1.23 | tph:TPChic_0438 or tpa:TP_0885 | -
rxn04464_c: 5,10-Methylenetetrahydrofolate,Nadph:Dump C-Methyltransferase | dUMP + FADH2 + 5-10-Methylenetetrahydrofolate ⇌ FAD + dTMP + Tetrahydrofolate | cytosol | 2.1.1.148 | tpa:TP_1007 | -
rxn29955_c: 5'-nucleotidase (dTMP) | H2O + dTMP → Thymidine + Phosphate | cytosol | 3.1.3.35, 3.1.3.5 | sfh:SFHH103_02859 or tpw:TPANIC_0419 or pvo:PVOR_03923 or tpa:TP_0104 | -
rxn29956_c: 5'-Nucleotidase (Dump) | H2O + dUMP → Deoxyuridine + Phosphate | cytosol | 3.1.3.5 | sfh:SFHH103_02859 or tpw:TPANIC_0419 or pvo:PVOR_03923 or tpa:TP_0104 | -
rxn01799_c: deoxyuridine:orthophosphate 2-deoxy-D-ribosyltransferase | Phosphate + Deoxyuridine ⇌ Uracil + deoxyribose-1-phosphate | cytosol | 2.4.2.1, 2.4.2.23, 2.4.2.3 | tpa:TP_0734 or tpa:TP_1027 | -
rxn29942_c: UMP diphosphorylase | Uracil + PRPP → PPi + H+ + UMP | cytosol | 2.4.2.9 | tpa:TP_0448 | -
rxn01366_c: Uridine:Phosphate Alpha-D-Ribosyltransferase | Phosphate + Uridine ⇌ Uracil + Ribose 1-phosphate | cytosol | 2.4.2.2, 2.4.2.3 | tpa:TP_1027 | -
rxn01800_c: Deoxycytidine aminohydrolase | H2O + H+ + Deoxycytidine ⇌ NH3 + Deoxyuridine | cytosol | 3.5.4.14, 3.5.4.5 | dau:Daud_2046 | -
rxn31917_c: Dcmp Aminohydrolase | H2O + H+ + dCMP ⇌ NH3 + dUMP | cytosol | 3.5.4.12 | tpa:TP_0274 | -
rxn32758_c: Thioredoxin Reductase (Nadph) | NADPH + H+ + trdox ⇌ NADP + trdrd | cytosol | 1.6.4.5, 1.8.1.9 | msal:DSM43276_02439 or tpa:TP_0814 | -
rxn33463_c: Cytidine Deaminase | H2O + H+ + Cytidine ⇌ NH3 + Uridine | cytosol | 3.5.4.5 | dau:Daud_2046 | -
rxn32308_c: Dcdp Phosphotransferase | ATP + dCDP ⇌ ADP + dCTP | cytosol | 2.7.4.6 | tpa:TP_1010 | -
rxn32981_c: ATP:CDP phosphotransferase | ATP + CDP ⇌ ADP + CTP | cytosol | 2.7.4.6 | tpa:TP_1010 | -
rxn05848_c: UTP:RNA uridylyltransferase | PPi → UTP | cytosol | 2.7.7.48, 2.7.7.52, 2.7.7.6 | tpa:TP_0241 or tpa:TP_0701 or tpa:TP_0212 or tpa:TP_0242 | -
rxn00368_c: UTP:cytidine 5'-phosphotransferase | UTP + Cytidine ⇌ UDP + CMP + H+ | cytosol | 2.7.1.48 | tpp:TPASS_0667 | -
rxn33550_c: ATP:UDP phosphotransferase | ATP + UDP ⇌ ADP + UTP | cytosol | 2.7.4.6 | tpa:TP_1010 | -
rxn33242_c: CTP synthase | H2O + ATP + L-Glutamine + UTP → ADP + Phosphate + L-Glutamate + CTP + 2 H+ | cytosol | 6.3.4.2 | tph:TPChic_0305 | -
rxn32058_c: Utp:Ammonia Ligase (Adp-Forming) | ATP + NH3 + UTP → ADP + Phosphate + CTP + 2 H+ | cytosol | 6.3.4.2 | tph:TPChic_0305 | -
rxn05847_c: Ctp:Rna Cytidylyltransferase (Dna-Directed) | PPi → CTP | cytosol | 2.7.7.48, 2.7.7.6 | tpa:TP_0241 or tpa:TP_0701 or tpa:TP_0212 or tpa:TP_0242 | -
rxn29952_c: 5'-Nucleotidase (Dcmp) | H2O + dCMP → Deoxycytidine + Phosphate | cytosol | 3.1.3.-, 3.1.3.5 | sfh:SFHH103_02859 or tpw:TPANIC_0419 or pvo:PVOR_03923 or tpa:TP_0104 | -
rxn32982_c: Cytidine-5'-Monophosphate Phosphohydrolase | H2O + CMP → Cytidine + Phosphate | cytosol | 3.1.3.5, 3.1.3.91 | sfh:SFHH103_02859 or tpw:TPANIC_0419 or pvo:PVOR_03923 or tpa:TP_0104 | -
rxn00365_c: ATP:cytidine 5'-phosphotransferase | ATP + Cytidine ⇌ ADP + CMP + H+ | cytosol | 2.7.1.-, 2.7.1.213, 2.7.1.48 | tpp:TPASS_0667 | -
rxn00369_c: GTP:cytidine 5'-phosphotransferase | GTP + Cytidine ⇌ GDP + CMP + H+ | cytosol | 2.7.1.-, 2.7.1.48 | tpp:TPASS_0667 | -
rxn05818_c: Deoxycytidine Triphosphate:Dna Deoxynucleotidyltransferase (Dna-Directed) | PPi → dCTP | cytosol | 2.7.7.7 | tpw:TPANIC_0587 or say:TPY_0128 or tpa:TP_1005 or tpa:TP_0002 or tpa:TP_0669 or tpa:TP_0521 or kbs:EPA93_43445 or tph:TPChic_0105 or tpa:TP_0643 or pali:A3K91_1715 | -
rxn05819_c: Deoxythymidine Triphosphate:Dna Deoxynucleotidyltransferase (Dna-Directed) | PPi → TTP | cytosol | 2.7.7.7 | tpw:TPANIC_0587 or say:TPY_0128 or tpa:TP_1005 or tpa:TP_0002 or tpa:TP_0669 or tpa:TP_0521 or kbs:EPA93_43445 or tph:TPChic_0105 or tpa:TP_0643 or pali:A3K91_1715 | -
rxn19341_c: 2',3'-Cyclic UMP 3'-nucleotidohydrolase | 2',3'-Cyclic UMP + H2O ⇌ 3'-UMP + H+ | cytosol | 3.1.4.16 | pvo:PVOR_03923 or pxl:BS614_05930 | -
rxn17767_c: 3'-nucleotidase (3'-UMP) | H2O + 3'-UMP → Phosphate + Uridine | cytosol | 3.1.3.6 | pvo:PVOR_03923 or pxl:BS614_05930 | -
rxn19340_c: 2',3'-Cyclic CMP 3'-nucleotidohydrolase | 2',3'-Cyclic CMP + H2O ⇌ 3'-CMP + H+ | cytosol | 3.1.4.16 | pvo:PVOR_03923 or pxl:BS614_05930 | -
rxn17766_c: 3'-nucleotidase (3'-cMP) | H2O + 3'-CMP → Phosphate + Cytidine | cytosol | 3.1.3.6 | pvo:PVOR_03923 or pxl:BS614_05930 | -
rxn05843_c: Polyribonucleotide:Phosphate Uridylyltransferase | Phosphate → UDP | cytosol | 2.7.7.8 | tpa:TP_0886 | -
rxn05845_c: Polyribonucleotide:Phosphate Cytidylyltransferase | Phosphate → CDP | cytosol | 2.7.7.8 | tpa:TP_0886 | -
rxn00107_c: Atp:2'-Deoxy-5-Hydroxymethylcytidine-5'-Diphosphate Phosphotransferase | 2'-Deoxy-5-hydroxymethylcytidine-5'-diphosphate + ATP ⇌ 2'-Deoxy-5-hydroxymethylcytidine-5'-triphosphate + ADP | cytosol | 2.7.4.6 | tpa:TP_1010 | -

Genes: haxi:HAALTHF_04080n, ctc:CTC_01706, ssm:Spirs_2055, tpa:TP_0342, tpa:TP_1007, tpa:TP_1008, tpa:TP_0053, tpa:TP_0241, tpa:TP_0701, tpa:TP_0212, tpa:TP_0242, sfh:SFHH103_02859, tpw:TPANIC_0419, pvo:PVOR_03923, tpa:TP_0104, tpw:TPANIC_0587, say:TPY_0128, tpa:TP_1005, tpa:TP_0002, tpa:TP_0669, tpa:TP_0521, kbs:EPA93_43445, tph:TPChic_0105, tpa:TP_0643, pali:A3K91_1715, msal:DSM43276_02439, tpa:TP_0814, tpa:TP_0354, tpa:TP_0274, tph:TPChic_0438, tpa:TP_0885, tpp:TPASS_0667, pxl:BS614_05930, tpa:TP_0734, tpa:TP_1027, dau:Daud_2046, tpa:TP_0448, tpa:TP_0886, tpa:TP_1010, tph:TPChic_0305